Pathway: Cyanoamino acid metabolism - Rhodococcus sp. P1Y
KEGG pathway rhop00460
Organism: Rhodococcus sp. P1Y (Prokaryotes > Bacteria > Actinomycetota > Rhodococcus)
Projected from a reference pathway through KEGG orthologs, so not all of it need apply to this organism.
Class: Metabolism > Metabolism of other amino acids

[Reactions]
- alpha-Aminopropiononitrile => Alanine. alpha-Aminopropiononitrile + 2 H2O <=> Alanine + Ammonia (R03542, EC 3.5.5.1). Catalysed by nitrilase: D8W71_05100.
- gamma-Amino-gamma-cyanobutanoate => Glutamate. gamma-Amino-gamma-cyanobutanoate + 2 H2O <=> Glutamate + Ammonia (R01887, EC 3.5.5.1). Catalysed by nitrilase: D8W71_05100.
- L-Asparagine => L-Aspartate. L-Asparagine + H2O <=> L-Aspartate + Ammonia (R00485, EC 3.5.1.1). Catalysed by L-asparaginase: D8W71_25735.
- 3-Cyano-L-alanine => gamma-Glutamyl-beta-cyanoalanine. 3-Cyano-L-alanine + L-Glutamate <=> gamma-Glutamyl-beta-cyanoalanine + H2O (R03970, EC 2.3.2.2). Catalysed by gamma-glutamyltranspeptidase / glutathione hydrolase: ggt (D8W71_04490).
- 3-Aminopropiononitrile => gamma-Glutamyl-beta-aminopropiononitrile. 3-Aminopropiononitrile + L-Glutamate <=> gamma-Glutamyl-beta-aminopropiononitrile + H2O (R03971, EC 2.3.2.2). Catalysed by gamma-glutamyltranspeptidase / glutathione hydrolase: ggt.
- Dhurrin => (S)-4-Hydroxymandelonitrile. Dhurrin + H2O <=> (S)-4-Hydroxymandelonitrile + beta-D-Glucose (R10035, EC 3.2.1.21). Catalysed by beta-glucosidase: D8W71_08275.
- Glycine <=> L-Serine. 5,10-Methylenetetrahydrofolate + Glycine + H2O <=> Tetrahydrofolate + L-Serine (R00945, EC 2.1.2.1). Catalysed by glycine hydroxymethyltransferase: D8W71_22860, D8W71_24345.
- Prunasin => Mandelonitrile. Prunasin + H2O <=> Mandelonitrile + D-Glucose (R02558, EC 3.2.1.21). Catalysed by beta-glucosidase: D8W71_08275.
- Amygdalin => Prunasin. Prunasin + D-Glucose <=> Amygdalin + H2O (R02985, EC 3.2.1.21). Catalysed by beta-glucosidase: D8W71_08275.
- Lotaustralin => (2R)-2-Hydroxy-2-methylbutanenitrile. Lotaustralin + H2O <=> (2R)-2-Hydroxy-2-methylbutanenitrile + beta-D-Glucose (R10039, EC 3.2.1.21). Catalysed by beta-glucosidase: D8W71_08275.
- Linamarin => Acetone cyanohydrin. Linamarin + H2O <=> Acetone cyanohydrin + beta-D-Glucose (R10040, EC 3.2.1.21). Catalysed by beta-glucosidase: D8W71_08275.
